One subsystem of modelKMX_Humantransferin (edkerk/pcSecYeastSpecies), a genome-scale metabolic model of an organism or community that the file does not name: 21470 reactions and 269 genes (part 94 of 97).
The model file names no subsystems; reactions are grouped by the subsystem or pathway that their identifiers have in BiGG, VMH, KEGG or MetaCyc, so a group may be only a fragment of its pathway.

20210. antiport: H+ vs O-acetylcarnitine [c]<=>[m]
   H+ [mitochondrion] + O-acetylcarnitine [cytoplasm] -> H+ [cytoplasm] + O-acetylcarnitine [mitochondrion]
   Genes: KLMA_50433

20211. antiport: H+ vs O-acetylcarnitine [c]<=>[m]
   H+ [cytoplasm] + O-acetylcarnitine [mitochondrion] -> H+ [mitochondrion] + O-acetylcarnitine [cytoplasm]
   Genes: KLMA_50433

20212. antiport: H+ vs O-acetylcarnitine [c]<=>[m]
   H+ [mitochondrion] + O-acetylcarnitine [cytoplasm] -> H+ [cytoplasm] + O-acetylcarnitine [mitochondrion]
   Genes: KLMA_50396

20213. antiport: H+ vs O-acetylcarnitine [c]<=>[m]
   H+ [cytoplasm] + O-acetylcarnitine [mitochondrion] -> H+ [mitochondrion] + O-acetylcarnitine [cytoplasm]
   Genes: KLMA_50396

20214. antiport: H+ vs oleate [e]<=>[c]
   oleate [cytoplasm] + H+ [extracellular] -> H+ [cytoplasm] + oleate [extracellular]
   Genes: KLMA_40084

20215. antiport: H+ vs oleate [e]<=>[c]
   H+ [cytoplasm] + oleate [extracellular] -> oleate [cytoplasm] + H+ [extracellular]
   Genes: KLMA_40084

20216. antiport: H+ vs oleate [e]<=>[c]
   oleate [cytoplasm] + H+ [extracellular] -> H+ [cytoplasm] + oleate [extracellular]
   Genes: KLMA_50139

20217. antiport: H+ vs oleate [e]<=>[c]
   H+ [cytoplasm] + oleate [extracellular] -> oleate [cytoplasm] + H+ [extracellular]
   Genes: KLMA_50139

20218. diffusion: oleate [m]<=>[c]
   oleate [cytoplasm] -> oleate [mitochondrion]
   Genes: KLMA_50482

20219. diffusion: oleate [m]<=>[c]
   oleate [mitochondrion] -> oleate [cytoplasm]
   Genes: KLMA_50482

20220. antiport: H+ vs palmitoleate [e]<=>[c]
   palmitoleate [cytoplasm] + H+ [extracellular] -> H+ [cytoplasm] + palmitoleate [extracellular]
   Genes: KLMA_40084

20221. antiport: H+ vs palmitoleate [e]<=>[c]
   H+ [cytoplasm] + palmitoleate [extracellular] -> palmitoleate [cytoplasm] + H+ [extracellular]
   Genes: KLMA_40084

20222. antiport: H+ vs palmitoleate [e]<=>[c]
   palmitoleate [cytoplasm] + H+ [extracellular] -> H+ [cytoplasm] + palmitoleate [extracellular]
   Genes: KLMA_50139

20223. antiport: H+ vs palmitoleate [e]<=>[c]
   H+ [cytoplasm] + palmitoleate [extracellular] -> palmitoleate [cytoplasm] + H+ [extracellular]
   Genes: KLMA_50139

20224. diffusion: palmitoleate [m]<=>[c]
   palmitoleate [cytoplasm] -> palmitoleate [mitochondrion]
   Genes: KLMA_50482

20225. diffusion: palmitoleate [m]<=>[c]
   palmitoleate [mitochondrion] -> palmitoleate [cytoplasm]
   Genes: KLMA_50482

20226. antiport: IDP vs ITP [c]<=>[e]
   IDP [mitochondrion] + ITP [cytoplasm] -> ITP [mitochondrion] + IDP [cytoplasm]
   Genes: KLMA_20795

20227. antiport: IDP vs ITP [c]<=>[e]
   ITP [mitochondrion] + IDP [cytoplasm] -> IDP [mitochondrion] + ITP [cytoplasm]
   Genes: KLMA_20795

20228. antiport: IDP vs ITP [c]<=>[e]
   IDP [mitochondrion] + ITP [cytoplasm] -> ITP [mitochondrion] + IDP [cytoplasm]
   Genes: KLMA_20485

20229. antiport: IDP vs ITP [c]<=>[e]
   ITP [mitochondrion] + IDP [cytoplasm] -> IDP [mitochondrion] + ITP [cytoplasm]
   Genes: KLMA_20485

20230. antiport: UDP vs UTP [m]<=>[c]
   UTP [cytoplasm] + UDP [mitochondrion] -> UDP [cytoplasm] + UTP [mitochondrion]
   Genes: KLMA_60531

20231. antiport: UDP vs UTP [m]<=>[c]
   UDP [cytoplasm] + UTP [mitochondrion] -> UTP [cytoplasm] + UDP [mitochondrion]
   Genes: KLMA_60531

20232. antiport: UDP vs UTP [m]<=>[c]
   UTP [cytoplasm] + UDP [mitochondrion] -> UDP [cytoplasm] + UTP [mitochondrion]
   Genes: KLMA_30093

20233. antiport: UDP vs UTP [m]<=>[c]
   UDP [cytoplasm] + UTP [mitochondrion] -> UTP [cytoplasm] + UDP [mitochondrion]
   Genes: KLMA_30093

20234. antiport: UDP vs UTP [m]<=>[c]
   UTP [cytoplasm] + UDP [mitochondrion] -> UDP [cytoplasm] + UTP [mitochondrion]
   Genes: KLMA_20592

20235. antiport: UDP vs UTP [m]<=>[c]
   UDP [cytoplasm] + UTP [mitochondrion] -> UTP [cytoplasm] + UDP [mitochondrion]
   Genes: KLMA_20592

20236. antiport: UDP vs UTP [m]<=>[c]
   UTP [cytoplasm] + UDP [mitochondrion] -> UDP [cytoplasm] + UTP [mitochondrion]
   Genes: KLMA_50396

20237. antiport: UDP vs UTP [m]<=>[c]
   UDP [cytoplasm] + UTP [mitochondrion] -> UTP [cytoplasm] + UDP [mitochondrion]
   Genes: KLMA_50396

20238. antiport: UDP vs UTP [m]<=>[c]
   UTP [cytoplasm] + UDP [mitochondrion] -> UDP [cytoplasm] + UTP [mitochondrion]
   Genes: KLMA_80068

20239. antiport: UDP vs UTP [m]<=>[c]
   UDP [cytoplasm] + UTP [mitochondrion] -> UTP [cytoplasm] + UDP [mitochondrion]
   Genes: KLMA_80068

20240. antiport: UMP vs UTP [m]<=>[c]
   UTP [cytoplasm] + UMP [mitochondrion] -> UMP [cytoplasm] + UTP [mitochondrion]
   Genes: KLMA_60531

20241. antiport: UMP vs UTP [m]<=>[c]
   UMP [cytoplasm] + UTP [mitochondrion] -> UTP [cytoplasm] + UMP [mitochondrion]
   Genes: KLMA_60531

20242. antiport: UMP vs UTP [m]<=>[c]
   UTP [cytoplasm] + UMP [mitochondrion] -> UMP [cytoplasm] + UTP [mitochondrion]
   Genes: KLMA_30093

20243. antiport: UMP vs UTP [m]<=>[c]
   UMP [cytoplasm] + UTP [mitochondrion] -> UTP [cytoplasm] + UMP [mitochondrion]
   Genes: KLMA_30093

20244. antiport: UMP vs UTP [m]<=>[c]
   UTP [cytoplasm] + UMP [mitochondrion] -> UMP [cytoplasm] + UTP [mitochondrion]
   Genes: KLMA_20592

20245. antiport: UMP vs UTP [m]<=>[c]
   UMP [cytoplasm] + UTP [mitochondrion] -> UTP [cytoplasm] + UMP [mitochondrion]
   Genes: KLMA_20592

20246. antiport: UMP vs UTP [m]<=>[c]
   UTP [cytoplasm] + UMP [mitochondrion] -> UMP [cytoplasm] + UTP [mitochondrion]
   Genes: KLMA_50396

20247. antiport: UMP vs UTP [m]<=>[c]
   UMP [cytoplasm] + UTP [mitochondrion] -> UTP [cytoplasm] + UMP [mitochondrion]
   Genes: KLMA_50396

20248. antiport: UMP vs UTP [m]<=>[c]
   UTP [cytoplasm] + UMP [mitochondrion] -> UMP [cytoplasm] + UTP [mitochondrion]
   Genes: KLMA_80068

20249. antiport: UMP vs UTP [m]<=>[c]
   UMP [cytoplasm] + UTP [mitochondrion] -> UTP [cytoplasm] + UMP [mitochondrion]
   Genes: KLMA_80068

20250. UTP transporting into nucleus
   UTP [cytoplasm] -> UTP [nucleus]

20251. UTP transporting from nucleus
   UTP [nucleus] -> UTP [cytoplasm]

20252. UMP transporting into mitochondrion
   UMP [cytoplasm] -> UMP [mitochondrion]

20253. diffusion: (R)-lactate [e]<=>[c]
   (R)-lactate [mitochondrion] -> (R)-lactate [cytoplasm]
   Genes: KLMA_20691

20254. diffusion: (R)-lactate [e]<=>[c]
   (R)-lactate [cytoplasm] -> (R)-lactate [mitochondrion]
   Genes: KLMA_20691

20255. diffusion: (R)-lactate [e]<=>[c]
   (R)-lactate [mitochondrion] -> (R)-lactate [cytoplasm]
   Genes: KLMA_60040

20256. diffusion: (R)-lactate [e]<=>[c]
   (R)-lactate [cytoplasm] -> (R)-lactate [mitochondrion]
   Genes: KLMA_60040

20257. diffusion: (R)-lactate [e]<=>[c]
   (R)-lactate [mitochondrion] -> (R)-lactate [cytoplasm]
   Genes: KLMA_20423

20258. diffusion: (R)-lactate [e]<=>[c]
   (R)-lactate [cytoplasm] -> (R)-lactate [mitochondrion]
   Genes: KLMA_20423

20259. diffusion: (R)-lactate [e]<=>[c]
   (R)-lactate [mitochondrion] -> (R)-lactate [cytoplasm]
   Genes: KLMA_20459

20260. diffusion: (R)-lactate [e]<=>[c]
   (R)-lactate [cytoplasm] -> (R)-lactate [mitochondrion]
   Genes: KLMA_20459

20261. diffusion: (R)-lactate [e]<=>[c]
   (R)-lactate [mitochondrion] -> (R)-lactate [cytoplasm]
   Genes: KLMA_80367

20262. diffusion: (R)-lactate [e]<=>[c]
   (R)-lactate [cytoplasm] -> (R)-lactate [mitochondrion]
   Genes: KLMA_80367

20263. diffusion: (R)-lactate [e]<=>[c]
   (R)-lactate [mitochondrion] -> (R)-lactate [cytoplasm]
   Genes: KLMA_50592

20264. diffusion: (R)-lactate [e]<=>[c]
   (R)-lactate [cytoplasm] -> (R)-lactate [mitochondrion]
   Genes: KLMA_50592

20265. diffusion: (R)-lactate [e]<=>[c]
   (R)-lactate [mitochondrion] -> (R)-lactate [cytoplasm]
   Genes: KLMA_10712

20266. diffusion: (R)-lactate [e]<=>[c]
   (R)-lactate [cytoplasm] -> (R)-lactate [mitochondrion]
   Genes: KLMA_10712

20267. diffusion: (R)-lactate [e]<=>[c]
   (R)-lactate [mitochondrion] -> (R)-lactate [cytoplasm]
   Genes: KLMA_50274

20268. diffusion: (R)-lactate [e]<=>[c]
   (R)-lactate [cytoplasm] -> (R)-lactate [mitochondrion]
   Genes: KLMA_50274

20269. diffusion: (R)-lactate [e]<=>[c]
   (R)-lactate [cytoplasm] -> (R)-lactate [extracellular]
   Genes: KLMA_20691

20270. diffusion: (R)-lactate [e]<=>[c]
   (R)-lactate [extracellular] -> (R)-lactate [cytoplasm]
   Genes: KLMA_20691

20271. diffusion: (R)-lactate [e]<=>[c]
   (R)-lactate [cytoplasm] -> (R)-lactate [extracellular]
   Genes: KLMA_60040

20272. diffusion: (R)-lactate [e]<=>[c]
   (R)-lactate [extracellular] -> (R)-lactate [cytoplasm]
   Genes: KLMA_60040

20273. diffusion: (R)-lactate [e]<=>[c]
   (R)-lactate [cytoplasm] -> (R)-lactate [extracellular]
   Genes: KLMA_20423

20274. diffusion: (R)-lactate [e]<=>[c]
   (R)-lactate [extracellular] -> (R)-lactate [cytoplasm]
   Genes: KLMA_20423

20275. diffusion: (R)-lactate [e]<=>[c]
   (R)-lactate [cytoplasm] -> (R)-lactate [extracellular]
   Genes: KLMA_20459

20276. diffusion: (R)-lactate [e]<=>[c]
   (R)-lactate [extracellular] -> (R)-lactate [cytoplasm]
   Genes: KLMA_20459

20277. diffusion: (R)-lactate [e]<=>[c]
   (R)-lactate [cytoplasm] -> (R)-lactate [extracellular]
   Genes: KLMA_80367

20278. diffusion: (R)-lactate [e]<=>[c]
   (R)-lactate [extracellular] -> (R)-lactate [cytoplasm]
   Genes: KLMA_80367

20279. diffusion: (R)-lactate [e]<=>[c]
   (R)-lactate [cytoplasm] -> (R)-lactate [extracellular]
   Genes: KLMA_50592

20280. diffusion: (R)-lactate [e]<=>[c]
   (R)-lactate [extracellular] -> (R)-lactate [cytoplasm]
   Genes: KLMA_50592

20281. diffusion: (R)-lactate [e]<=>[c]
   (R)-lactate [cytoplasm] -> (R)-lactate [extracellular]
   Genes: KLMA_10712

20282. diffusion: (R)-lactate [e]<=>[c]
   (R)-lactate [extracellular] -> (R)-lactate [cytoplasm]
   Genes: KLMA_10712

20283. diffusion: (R)-lactate [e]<=>[c]
   (R)-lactate [cytoplasm] -> (R)-lactate [extracellular]
   Genes: KLMA_50274

20284. diffusion: (R)-lactate [e]<=>[c]
   (R)-lactate [extracellular] -> (R)-lactate [cytoplasm]
   Genes: KLMA_50274

20285. diffusion: (S)-lactate [e]<=>[c]
   (S)-lactate [mitochondrion] -> (S)-lactate [cytoplasm]
   Genes: KLMA_20691

20286. diffusion: (S)-lactate [e]<=>[c]
   (S)-lactate [cytoplasm] -> (S)-lactate [mitochondrion]
   Genes: KLMA_20691

20287. diffusion: (S)-lactate [e]<=>[c]
   (S)-lactate [mitochondrion] -> (S)-lactate [cytoplasm]
   Genes: KLMA_60040

20288. diffusion: (S)-lactate [e]<=>[c]
   (S)-lactate [cytoplasm] -> (S)-lactate [mitochondrion]
   Genes: KLMA_60040

20289. diffusion: (S)-lactate [e]<=>[c]
   (S)-lactate [mitochondrion] -> (S)-lactate [cytoplasm]
   Genes: KLMA_20423

20290. diffusion: (S)-lactate [e]<=>[c]
   (S)-lactate [cytoplasm] -> (S)-lactate [mitochondrion]
   Genes: KLMA_20423

20291. diffusion: (S)-lactate [e]<=>[c]
   (S)-lactate [mitochondrion] -> (S)-lactate [cytoplasm]
   Genes: KLMA_20459

20292. diffusion: (S)-lactate [e]<=>[c]
   (S)-lactate [cytoplasm] -> (S)-lactate [mitochondrion]
   Genes: KLMA_20459

20293. diffusion: (S)-lactate [e]<=>[c]
   (S)-lactate [mitochondrion] -> (S)-lactate [cytoplasm]
   Genes: KLMA_80367

20294. diffusion: (S)-lactate [e]<=>[c]
   (S)-lactate [cytoplasm] -> (S)-lactate [mitochondrion]
   Genes: KLMA_80367

20295. diffusion: (S)-lactate [e]<=>[c]
   (S)-lactate [mitochondrion] -> (S)-lactate [cytoplasm]
   Genes: KLMA_50592

20296. diffusion: (S)-lactate [e]<=>[c]
   (S)-lactate [cytoplasm] -> (S)-lactate [mitochondrion]
   Genes: KLMA_50592

20297. diffusion: (S)-lactate [e]<=>[c]
   (S)-lactate [mitochondrion] -> (S)-lactate [cytoplasm]
   Genes: KLMA_10712

20298. diffusion: (S)-lactate [e]<=>[c]
   (S)-lactate [cytoplasm] -> (S)-lactate [mitochondrion]
   Genes: KLMA_10712

20299. diffusion: (S)-lactate [e]<=>[c]
   (S)-lactate [mitochondrion] -> (S)-lactate [cytoplasm]
   Genes: KLMA_50274

20300. diffusion: (S)-lactate [e]<=>[c]
   (S)-lactate [cytoplasm] -> (S)-lactate [mitochondrion]
   Genes: KLMA_50274

20301. diffusion: (S)-lactate [e]<=>[c]
   (S)-lactate [cytoplasm] -> (S)-lactate [extracellular]
   Genes: KLMA_20691

20302. diffusion: (S)-lactate [e]<=>[c]
   (S)-lactate [extracellular] -> (S)-lactate [cytoplasm]
   Genes: KLMA_20691

20303. diffusion: (S)-lactate [e]<=>[c]
   (S)-lactate [cytoplasm] -> (S)-lactate [extracellular]
   Genes: KLMA_60040

20304. diffusion: (S)-lactate [e]<=>[c]
   (S)-lactate [extracellular] -> (S)-lactate [cytoplasm]
   Genes: KLMA_60040

20305. diffusion: (S)-lactate [e]<=>[c]
   (S)-lactate [cytoplasm] -> (S)-lactate [extracellular]
   Genes: KLMA_20423

20306. diffusion: (S)-lactate [e]<=>[c]
   (S)-lactate [extracellular] -> (S)-lactate [cytoplasm]
   Genes: KLMA_20423

20307. diffusion: (S)-lactate [e]<=>[c]
   (S)-lactate [cytoplasm] -> (S)-lactate [extracellular]
   Genes: KLMA_20459

20308. diffusion: (S)-lactate [e]<=>[c]
   (S)-lactate [extracellular] -> (S)-lactate [cytoplasm]
   Genes: KLMA_20459

20309. diffusion: (S)-lactate [e]<=>[c]
   (S)-lactate [cytoplasm] -> (S)-lactate [extracellular]
   Genes: KLMA_80367

20310. diffusion: (S)-lactate [e]<=>[c]
   (S)-lactate [extracellular] -> (S)-lactate [cytoplasm]
   Genes: KLMA_80367

20311. diffusion: (S)-lactate [e]<=>[c]
   (S)-lactate [cytoplasm] -> (S)-lactate [extracellular]
   Genes: KLMA_50592

20312. diffusion: (S)-lactate [e]<=>[c]
   (S)-lactate [extracellular] -> (S)-lactate [cytoplasm]
   Genes: KLMA_50592

20313. diffusion: (S)-lactate [e]<=>[c]
   (S)-lactate [cytoplasm] -> (S)-lactate [extracellular]
   Genes: KLMA_10712

20314. diffusion: (S)-lactate [e]<=>[c]
   (S)-lactate [extracellular] -> (S)-lactate [cytoplasm]
   Genes: KLMA_10712

20315. diffusion: (S)-lactate [e]<=>[c]
   (S)-lactate [cytoplasm] -> (S)-lactate [extracellular]
   Genes: KLMA_50274

20316. diffusion: (S)-lactate [e]<=>[c]
   (S)-lactate [extracellular] -> (S)-lactate [cytoplasm]
   Genes: KLMA_50274

20317. diffusion: 2-dehydropantoate [m]<=>[c]
   2-dehydropantoate [mitochondrion] -> 2-dehydropantoate [cytoplasm]
   Genes: KLMA_60040

20318. diffusion: 2-dehydropantoate [m]<=>[c]
   2-dehydropantoate [cytoplasm] -> 2-dehydropantoate [mitochondrion]
   Genes: KLMA_60040

20319. diffusion: 2-dehydropantoate [m]=>[c]
   2-dehydropantoate [mitochondrion] -> 2-dehydropantoate [cytoplasm]
   Genes: KLMA_30208

20320. diffusion: 2-methylcitrate [m]<=>[c]
   2-methylcitrate [mitochondrion] -> 2-methylcitrate [cytoplasm]
   Genes: KLMA_60040

20321. diffusion: 2-methylcitrate [m]<=>[c]
   2-methylcitrate [cytoplasm] -> 2-methylcitrate [mitochondrion]
   Genes: KLMA_60040

20322. diffusion: 2'-deoxyadenosine [e]<=>[c]
   2'-deoxyadenosine [extracellular] -> 2'-deoxyadenosine [cytoplasm]
   Genes: KLMA_30234

20323. diffusion: 2'-deoxyadenosine [e]<=>[c]
   2'-deoxyadenosine [cytoplasm] -> 2'-deoxyadenosine [extracellular]
   Genes: KLMA_30234

20324. diffusion: 2'-deoxyguanosine [e]<=>[c]
   2'-deoxyguanosine [extracellular] -> 2'-deoxyguanosine [cytoplasm]
   Genes: KLMA_30234

20325. diffusion: 2'-deoxyguanosine [e]<=>[c]
   2'-deoxyguanosine [cytoplasm] -> 2'-deoxyguanosine [extracellular]
   Genes: KLMA_30234

20326. diffusion: 2'-deoxyinosine [e]<=>[c]
   2'-deoxyinosine [extracellular] -> 2'-deoxyinosine [cytoplasm]
   Genes: KLMA_30234

20327. diffusion: 2'-deoxyinosine [e]<=>[c]
   2'-deoxyinosine [cytoplasm] -> 2'-deoxyinosine [extracellular]
   Genes: KLMA_30234

20328. diffusion: 2'-deoxyuridine [e]<=>[c]
   2'-deoxyuridine [extracellular] -> 2'-deoxyuridine [cytoplasm]
   Genes: KLMA_30234

20329. diffusion: 2'-deoxyuridine [e]<=>[c]
   2'-deoxyuridine [cytoplasm] -> 2'-deoxyuridine [extracellular]
   Genes: KLMA_30234

20330. diffusion: 3-methoxy-4-hydroxymandelate [m]=>[c]
   3-methoxy-4-hydroxymandelate [mitochondrion] -> 3-methoxy-4-hydroxymandelate [cytoplasm]
   Genes: KLMA_30208

20331. diffusion: 3-methoxy-4-hydroxymandelate[ [c]<=>[m]
   3-methoxy-4-hydroxymandelate [cytoplasm] -> 3-methoxy-4-hydroxymandelate [mitochondrion]
   Genes: KLMA_60040

20332. diffusion: 3-methoxy-4-hydroxymandelate[ [c]<=>[m]
   3-methoxy-4-hydroxymandelate [mitochondrion] -> 3-methoxy-4-hydroxymandelate [cytoplasm]
   Genes: KLMA_60040

20333. diffusion: 3-methyl-2-oxobutanoate [c]<=>[r]
   3-methyl-2-oxobutanoate [cytoplasm] <-> 3-methyl-2-oxobutanoate[endoplasmic reticulum]

20334. diffusion: 3-methyl-2-oxobutanoate [m]<=>[c]
   3-methyl-2-oxobutanoate [mitochondrion] -> 3-methyl-2-oxobutanoate [cytoplasm]
   Genes: KLMA_60040

20335. diffusion: 3-methyl-2-oxobutanoate [m]<=>[c]
   3-methyl-2-oxobutanoate [cytoplasm] -> 3-methyl-2-oxobutanoate [mitochondrion]
   Genes: KLMA_60040

20336. diffusion: 3-methyl-2-oxobutanoate [m]=>[c]
   3-methyl-2-oxobutanoate [mitochondrion] -> 3-methyl-2-oxobutanoate [cytoplasm]
   Genes: KLMA_30208

20337. diffusion: 3,4-dihydroxyphenylacetate [c]<=>[m]
   3,4-dihydroxyphenylacetate [cytoplasm] -> 3,4-dihydroxyphenylacetate [mitochondrion]
   Genes: KLMA_60040

20338. diffusion: 3,4-dihydroxyphenylacetate [c]<=>[m]
   3,4-dihydroxyphenylacetate [mitochondrion] -> 3,4-dihydroxyphenylacetate [cytoplasm]
   Genes: KLMA_60040

20339. diffusion: 3,4-dihydroxyphenylacetate [m]=>[c]
   3,4-dihydroxyphenylacetate [mitochondrion] -> 3,4-dihydroxyphenylacetate [cytoplasm]
   Genes: KLMA_30208

20340. diffusion: 4-methyl-2-oxopentanoate [m]<=>[c]
   4-methyl-2-oxopentanoate [mitochondrion] -> 4-methyl-2-oxopentanoate [cytoplasm]
   Genes: KLMA_60040

20341. diffusion: 4-methyl-2-oxopentanoate [m]<=>[c]
   4-methyl-2-oxopentanoate [cytoplasm] -> 4-methyl-2-oxopentanoate [mitochondrion]
   Genes: KLMA_60040

20342. diffusion: 4-methyl-2-oxopentanoate [m]=>[c]
   4-methyl-2-oxopentanoate [mitochondrion] -> 4-methyl-2-oxopentanoate [cytoplasm]
   Genes: KLMA_30208

20343. diffusion: adenosine 3',5'-bismonophosphate [e]<=>[c]
   adenosine 3',5'-bismonophosphate [extracellular] -> adenosine 3',5'-bismonophosphate [cytoplasm]
   Genes: KLMA_30234

20344. diffusion: adenosine 3',5'-bismonophosphate [e]<=>[c]
   adenosine 3',5'-bismonophosphate [cytoplasm] -> adenosine 3',5'-bismonophosphate [extracellular]
   Genes: KLMA_30234

20345. diffusion: ascorbate [e]<=>[c]
   ascorbate [cytoplasm] -> ascorbate [extracellular]
   Genes: KLMA_20691

20346. diffusion: ascorbate [e]<=>[c]
   ascorbate [extracellular] -> ascorbate [cytoplasm]
   Genes: KLMA_20691

20347. diffusion: ascorbate [e]<=>[c]
   ascorbate [cytoplasm] -> ascorbate [extracellular]
   Genes: KLMA_60040

20348. diffusion: ascorbate [e]<=>[c]
   ascorbate [extracellular] -> ascorbate [cytoplasm]
   Genes: KLMA_60040

20349. diffusion: ascorbate [e]<=>[c]
   ascorbate [cytoplasm] -> ascorbate [extracellular]
   Genes: KLMA_20459

20350. diffusion: ascorbate [e]<=>[c]
   ascorbate [extracellular] -> ascorbate [cytoplasm]
   Genes: KLMA_20459

20351. diffusion: ascorbate [e]<=>[c]
   ascorbate [cytoplasm] -> ascorbate [extracellular]
   Genes: KLMA_80367

20352. diffusion: ascorbate [e]<=>[c]
   ascorbate [extracellular] -> ascorbate [cytoplasm]
   Genes: KLMA_80367

20353. diffusion: ascorbate [e]<=>[c]
   ascorbate [cytoplasm] -> ascorbate [extracellular]
   Genes: KLMA_50592

20354. diffusion: ascorbate [e]<=>[c]
   ascorbate [extracellular] -> ascorbate [cytoplasm]
   Genes: KLMA_50592

20355. diffusion: ascorbate [e]<=>[c]
   ascorbate [cytoplasm] -> ascorbate [extracellular]
   Genes: KLMA_10712

20356. diffusion: ascorbate [e]<=>[c]
   ascorbate [extracellular] -> ascorbate [cytoplasm]
   Genes: KLMA_10712

20357. diffusion: ascorbate [e]<=>[c]
   ascorbate [cytoplasm] -> ascorbate [extracellular]
   Genes: KLMA_50274

20358. diffusion: ascorbate [e]<=>[c]
   ascorbate [extracellular] -> ascorbate [cytoplasm]
   Genes: KLMA_50274

20359. diffusion: beta-D-glucose 6-phosphate [e]<=>[c]
   beta-D-glucose 6-phosphate [cytoplasm] -> beta-D-glucose 6-phosphate [extracellular]
   Genes: KLMA_20691

20360. diffusion: beta-D-glucose 6-phosphate [e]<=>[c]
   beta-D-glucose 6-phosphate [extracellular] -> beta-D-glucose 6-phosphate [cytoplasm]
   Genes: KLMA_20691

20361. diffusion: beta-D-glucose 6-phosphate [e]<=>[c]
   beta-D-glucose 6-phosphate [cytoplasm] -> beta-D-glucose 6-phosphate [extracellular]
   Genes: KLMA_60040

20362. diffusion: beta-D-glucose 6-phosphate [e]<=>[c]
   beta-D-glucose 6-phosphate [extracellular] -> beta-D-glucose 6-phosphate [cytoplasm]
   Genes: KLMA_60040

20363. diffusion: beta-D-glucose 6-phosphate [e]<=>[c]
   beta-D-glucose 6-phosphate [cytoplasm] -> beta-D-glucose 6-phosphate [extracellular]
   Genes: KLMA_20459

20364. diffusion: beta-D-glucose 6-phosphate [e]<=>[c]
   beta-D-glucose 6-phosphate [extracellular] -> beta-D-glucose 6-phosphate [cytoplasm]
   Genes: KLMA_20459

20365. diffusion: beta-D-glucose 6-phosphate [e]<=>[c]
   beta-D-glucose 6-phosphate [cytoplasm] -> beta-D-glucose 6-phosphate [extracellular]
   Genes: KLMA_80367

20366. diffusion: beta-D-glucose 6-phosphate [e]<=>[c]
   beta-D-glucose 6-phosphate [extracellular] -> beta-D-glucose 6-phosphate [cytoplasm]
   Genes: KLMA_80367

20367. diffusion: beta-D-glucose 6-phosphate [e]<=>[c]
   beta-D-glucose 6-phosphate [cytoplasm] -> beta-D-glucose 6-phosphate [extracellular]
   Genes: KLMA_50592

20368. diffusion: beta-D-glucose 6-phosphate [e]<=>[c]
   beta-D-glucose 6-phosphate [extracellular] -> beta-D-glucose 6-phosphate [cytoplasm]
   Genes: KLMA_50592

20369. diffusion: beta-D-glucose 6-phosphate [e]<=>[c]
   beta-D-glucose 6-phosphate [cytoplasm] -> beta-D-glucose 6-phosphate [extracellular]
   Genes: KLMA_10712

20370. diffusion: beta-D-glucose 6-phosphate [e]<=>[c]
   beta-D-glucose 6-phosphate [extracellular] -> beta-D-glucose 6-phosphate [cytoplasm]
   Genes: KLMA_10712

20371. diffusion: beta-D-glucose 6-phosphate [e]<=>[c]
   beta-D-glucose 6-phosphate [cytoplasm] -> beta-D-glucose 6-phosphate [extracellular]
   Genes: KLMA_50274

20372. diffusion: beta-D-glucose 6-phosphate [e]<=>[c]
   beta-D-glucose 6-phosphate [extracellular] -> beta-D-glucose 6-phosphate [cytoplasm]
   Genes: KLMA_50274

20373. diffusion: cytidine [e]<=>[c]
   cytidine [extracellular] -> cytidine [cytoplasm]
   Genes: KLMA_30234

20374. diffusion: cytidine [e]<=>[c]
   cytidine [cytoplasm] -> cytidine [extracellular]
   Genes: KLMA_30234

20375. diffusion: D-4-hydroxy-2-oxoglutarate [m]<=>[c]
   D-4-hydroxy-2-oxoglutarate [mitochondrion] -> D-4-hydroxy-2-oxoglutarate [cytoplasm]
   Genes: KLMA_60040

20376. diffusion: D-4-hydroxy-2-oxoglutarate [m]<=>[c]
   D-4-hydroxy-2-oxoglutarate [cytoplasm] -> D-4-hydroxy-2-oxoglutarate [mitochondrion]
   Genes: KLMA_60040

20377. diffusion: D-4-hydroxy-2-oxoglutarate [m]=>[c]
   D-4-hydroxy-2-oxoglutarate [mitochondrion] -> D-4-hydroxy-2-oxoglutarate [cytoplasm]
   Genes: KLMA_30208

20378. diffusion: deoxycytidine [e]<=>[c]
   deoxycytidine [extracellular] -> deoxycytidine [cytoplasm]
   Genes: KLMA_30234

20379. diffusion: deoxycytidine [e]<=>[c]
   deoxycytidine [cytoplasm] -> deoxycytidine [extracellular]
   Genes: KLMA_30234

20380. diffusion: erythro-4-hydroxy-L-glutamic acid [m]<=>[c]
   erythro-4-hydroxy-L-glutamic acid [mitochondrion] -> erythro-4-hydroxy-L-glutamic acid [cytoplasm]
   Genes: KLMA_60040

20381. diffusion: erythro-4-hydroxy-L-glutamic acid [m]<=>[c]
   erythro-4-hydroxy-L-glutamic acid [cytoplasm] -> erythro-4-hydroxy-L-glutamic acid [mitochondrion]
   Genes: KLMA_60040

20382. diffusion: erythro-4-hydroxy-L-glutamic acid [m]=>[c]
   erythro-4-hydroxy-L-glutamic acid [mitochondrion] -> erythro-4-hydroxy-L-glutamic acid [cytoplasm]
   Genes: KLMA_30208

20383. diffusion: guanosine [e]<=>[c]
   guanosine [extracellular] -> guanosine [cytoplasm]
   Genes: KLMA_30234

20384. diffusion: guanosine [e]<=>[c]
   guanosine [cytoplasm] -> guanosine [extracellular]
   Genes: KLMA_30234

20385. diffusion: homoisocitrate [m]<=>[c]
   homoisocitrate [mitochondrion] -> homoisocitrate [cytoplasm]
   Genes: KLMA_60040

20386. diffusion: homoisocitrate [m]<=>[c]
   homoisocitrate [cytoplasm] -> homoisocitrate [mitochondrion]
   Genes: KLMA_60040

20387. diffusion: homoisocitrate [m]=>[c]
   homoisocitrate [mitochondrion] -> homoisocitrate [cytoplasm]
   Genes: KLMA_30208

20388. diffusion: inosine [e]<=>[c]
   inosine [extracellular] -> inosine [cytoplasm]
   Genes: KLMA_30234

20389. diffusion: inosine [e]<=>[c]
   inosine [cytoplasm] -> inosine [extracellular]
   Genes: KLMA_30234

20390. diffusion: L-aspartate 4-semialdehyde [m]<=>[c]
   L-aspartate 4-semialdehyde [mitochondrion] -> L-aspartate 4-semialdehyde [cytoplasm]
   Genes: KLMA_60040

20391. diffusion: L-aspartate 4-semialdehyde [m]<=>[c]
   L-aspartate 4-semialdehyde [cytoplasm] -> L-aspartate 4-semialdehyde [mitochondrion]
   Genes: KLMA_60040

20392. diffusion: L-aspartate 4-semialdehyde [m]=>[c]
   L-aspartate 4-semialdehyde [mitochondrion] -> L-aspartate 4-semialdehyde [cytoplasm]
   Genes: KLMA_30208

20393. diffusion: sn-glycero-3-phosphocholine[e]<=>[c]
   sn-glycero-3-phosphocholine [extracellular] -> sn-glycero-3-phosphocholine [cytoplasm]
   Genes: KLMA_30601

20394. diffusion: sn-glycero-3-phosphocholine[e]<=>[c]
   sn-glycero-3-phosphocholine [cytoplasm] -> sn-glycero-3-phosphocholine [extracellular]
   Genes: KLMA_30601

20395. diffusion: sn-glycero-3-phosphocholine[e]<=>[c]
   sn-glycero-3-phosphocholine [extracellular] -> sn-glycero-3-phosphocholine [cytoplasm]
   Genes: KLMA_30672

20396. diffusion: sn-glycero-3-phosphocholine[e]<=>[c]
   sn-glycero-3-phosphocholine [cytoplasm] -> sn-glycero-3-phosphocholine [extracellular]
   Genes: KLMA_30672

20397. diffusion: stearate [e]<=>[c]
   stearate [cytoplasm] -> stearate [extracellular]
   Genes: KLMA_20691

20398. diffusion: stearate [e]<=>[c]
   stearate [extracellular] -> stearate [cytoplasm]
   Genes: KLMA_20691

20399. diffusion: stearate [e]<=>[c]
   stearate [cytoplasm] -> stearate [extracellular]
   Genes: KLMA_20459

20400. diffusion: stearate [e]<=>[c]
   stearate [extracellular] -> stearate [cytoplasm]
   Genes: KLMA_20459

20401. diffusion: stearate [e]<=>[c]
   stearate [cytoplasm] -> stearate [extracellular]
   Genes: KLMA_80367

20402. diffusion: stearate [e]<=>[c]
   stearate [extracellular] -> stearate [cytoplasm]
   Genes: KLMA_80367

20403. diffusion: stearate [e]<=>[c]
   stearate [cytoplasm] -> stearate [extracellular]
   Genes: KLMA_50592

20404. diffusion: stearate [e]<=>[c]
   stearate [extracellular] -> stearate [cytoplasm]
   Genes: KLMA_50592

20405. diffusion: stearate [e]<=>[c]
   stearate [cytoplasm] -> stearate [extracellular]
   Genes: KLMA_10712

20406. diffusion: stearate [e]<=>[c]
   stearate [extracellular] -> stearate [cytoplasm]
   Genes: KLMA_10712

20407. diffusion: stearate [e]<=>[c]
   stearate [cytoplasm] -> stearate [extracellular]
   Genes: KLMA_50274

20408. diffusion: stearate [e]<=>[c]
   stearate [extracellular] -> stearate [cytoplasm]
   Genes: KLMA_50274

20409. diffusion: stearate [m]<=>[c]
   stearate [cytoplasm] -> stearate [mitochondrion]
   Genes: KLMA_50482

20410. diffusion: stearate [m]<=>[c]
   stearate [mitochondrion] -> stearate [cytoplasm]
   Genes: KLMA_50482

20411. SAM transporting into nucleus
   S-adenosyl-L-homocysteine [cytoplasm] -> S-adenosyl-L-homocysteine [nucleus]

20412. SAM transporting from nucleus
   S-adenosyl-L-homocysteine [nucleus] -> S-adenosyl-L-homocysteine [cytoplasm]

20413. SAM transporting into nucleus
   NADP(+) [cytoplasm] -> NADP(+) [nucleus]

20414. SAM transporting from nucleus
   NADP(+) [nucleus] -> NADP(+) [cytoplasm]

20415. r_1303_2_complex_formation
   KLMA_10655_folding [cell envelope] -> r 1303 2 complex [cytoplasm]

20416. r_1303_3_complex_formation
   KLMA_40244_folding [cell envelope] -> r 1303 3 complex [cytoplasm]

20417. r_1303_4_complex_formation
   KLMA_40245_folding [cell envelope] -> r 1303 4 complex [cytoplasm]

20418. r_1303_5_complex_formation
   KLMA_10653_folding [cell envelope] -> r 1303 5 complex [cytoplasm]

20419. r_1304_1_complex_formation
   KLMA_10655_folding [cell envelope] -> r 1304 1 complex [cytoplasm]

20420. r_1304_2_complex_formation
   KLMA_40244_folding [cell envelope] -> r 1304 2 complex [cytoplasm]

20421. r_1304_3_complex_formation
   KLMA_40245_folding [cell envelope] -> r 1304 3 complex [cytoplasm]

20422. r_1304_4_complex_formation
   KLMA_10653_folding [cell envelope] -> r 1304 4 complex [cytoplasm]

20423. r_1305_2_complex_formation
   KLMA_10655_folding [cell envelope] -> r 1305 2 complex [cytoplasm]

20424. r_1305_3_complex_formation
   KLMA_40244_folding [cell envelope] -> r 1305 3 complex [cytoplasm]

20425. r_1305_4_complex_formation
   KLMA_40245_folding [cell envelope] -> r 1305 4 complex [cytoplasm]

20426. r_1305_5_complex_formation
   KLMA_10653_folding [cell envelope] -> r 1305 5 complex [cytoplasm]

20427. r_1306_1_complex_formation
   KLMA_10655_folding [cell envelope] -> r 1306 1 complex [cytoplasm]

20428. r_1306_2_complex_formation
   KLMA_40244_folding [cell envelope] -> r 1306 2 complex [cytoplasm]

20429. r_1306_3_complex_formation
   KLMA_40245_folding [cell envelope] -> r 1306 3 complex [cytoplasm]

20430. r_1306_4_complex_formation
   KLMA_10653_folding [cell envelope] -> r 1306 4 complex [cytoplasm]

20431. r_1309_1_complex_formation
   KLMA_10655_folding [cell envelope] -> r 1309 1 complex [cytoplasm]

20432. r_1309_2_complex_formation
   KLMA_40244_folding [cell envelope] -> r 1309 2 complex [cytoplasm]

20433. r_1309_3_complex_formation
   KLMA_40245_folding [cell envelope] -> r 1309 3 complex [cytoplasm]

20434. r_1309_4_complex_formation
   KLMA_10653_folding [cell envelope] -> r 1309 4 complex [cytoplasm]

20435. r_1430_5_fwd_complex_formation
   KLMA_30093_folding [cell envelope] -> r 1430 5 fwd complex [cytoplasm]

20436. r_1430_5_rvs_complex_formation
   KLMA_30093_folding [cell envelope] -> r 1430 5 rvs complex [cytoplasm]

20437. r_1430_6_fwd_complex_formation
   KLMA_20795_folding [cell envelope] -> r 1430 6 fwd complex [cytoplasm]

20438. r_1430_6_rvs_complex_formation
   KLMA_20795_folding [cell envelope] -> r 1430 6 rvs complex [cytoplasm]

20439. r_1431_5_fwd_complex_formation
   KLMA_30093_folding [cell envelope] -> r 1431 5 fwd complex [cytoplasm]

20440. r_1431_5_rvs_complex_formation
   KLMA_30093_folding [cell envelope] -> r 1431 5 rvs complex [cytoplasm]

20441. r_1431_6_fwd_complex_formation
   KLMA_20795_folding [cell envelope] -> r 1431 6 fwd complex [cytoplasm]

20442. r_1431_6_rvs_complex_formation
   KLMA_20795_folding [cell envelope] -> r 1431 6 rvs complex [cytoplasm]

20443. r_1432_5_fwd_complex_formation
   KLMA_20795_folding [cell envelope] -> r 1432 5 fwd complex [cytoplasm]

20444. r_1432_5_rvs_complex_formation
   KLMA_20795_folding [cell envelope] -> r 1432 5 rvs complex [cytoplasm]

20445. r_1433_4_fwd_complex_formation
   KLMA_30093_folding [cell envelope] -> r 1433 4 fwd complex [cytoplasm]

20446. r_1433_4_rvs_complex_formation
   KLMA_30093_folding [cell envelope] -> r 1433 4 rvs complex [cytoplasm]

20447. r_1433_5_fwd_complex_formation
   KLMA_20795_folding [cell envelope] -> r 1433 5 fwd complex [cytoplasm]

20448. r_1433_5_rvs_complex_formation
   KLMA_20795_folding [cell envelope] -> r 1433 5 rvs complex [cytoplasm]

20449. r_1437_4_fwd_complex_formation
   KLMA_30093_folding [cell envelope] -> r 1437 4 fwd complex [cytoplasm]

20450. r_1437_4_rvs_complex_formation
   KLMA_30093_folding [cell envelope] -> r 1437 4 rvs complex [cytoplasm]

20451. r_1437_5_fwd_complex_formation
   KLMA_20795_folding [cell envelope] -> r 1437 5 fwd complex [cytoplasm]

20452. r_1437_5_rvs_complex_formation
   KLMA_20795_folding [cell envelope] -> r 1437 5 rvs complex [cytoplasm]

20453. r_1438_2_fwd_complex_formation
   KLMA_30093_folding [cell envelope] -> r 1438 2 fwd complex [cytoplasm]

20454. r_1438_2_rvs_complex_formation
   KLMA_30093_folding [cell envelope] -> r 1438 2 rvs complex [cytoplasm]

20455. r_1439_2_fwd_complex_formation
   KLMA_30093_folding [cell envelope] -> r 1439 2 fwd complex [cytoplasm]

20456. r_1439_2_rvs_complex_formation
   KLMA_30093_folding [cell envelope] -> r 1439 2 rvs complex [cytoplasm]

20457. r_1440_2_fwd_complex_formation
   KLMA_30093_folding [cell envelope] -> r 1440 2 fwd complex [cytoplasm]

20458. r_1440_2_rvs_complex_formation
   KLMA_30093_folding [cell envelope] -> r 1440 2 rvs complex [cytoplasm]

20459. r_1442_5_fwd_complex_formation
   KLMA_30093_folding [cell envelope] -> r 1442 5 fwd complex [cytoplasm]

20460. r_1442_5_rvs_complex_formation
   KLMA_30093_folding [cell envelope] -> r 1442 5 rvs complex [cytoplasm]

20461. r_1442_6_fwd_complex_formation
   KLMA_20795_folding [cell envelope] -> r 1442 6 fwd complex [cytoplasm]

20462. r_1442_6_rvs_complex_formation
   KLMA_20795_folding [cell envelope] -> r 1442 6 rvs complex [cytoplasm]

20463. r_1444_2_fwd_complex_formation
   KLMA_60531_folding [cell envelope] -> r 1444 2 fwd complex [cytoplasm]

20464. r_1444_2_rvs_complex_formation
   KLMA_60531_folding [cell envelope] -> r 1444 2 rvs complex [cytoplasm]

20465. r_1444_4_fwd_complex_formation
   KLMA_30093_folding [cell envelope] -> r 1444 4 fwd complex [cytoplasm]

20466. r_1444_4_rvs_complex_formation
   KLMA_30093_folding [cell envelope] -> r 1444 4 rvs complex [cytoplasm]

20467. r_1444_5_fwd_complex_formation
   KLMA_20795_folding [cell envelope] -> r 1444 5 fwd complex [cytoplasm]

20468. r_1444_5_rvs_complex_formation
   KLMA_20795_folding [cell envelope] -> r 1444 5 rvs complex [cytoplasm]

20469. r_1445_2_fwd_complex_formation
   KLMA_60531_folding [cell envelope] -> r 1445 2 fwd complex [cytoplasm]

20470. r_1445_2_rvs_complex_formation
   KLMA_60531_folding [cell envelope] -> r 1445 2 rvs complex [cytoplasm]

20471. r_1445_4_fwd_complex_formation
   KLMA_30093_folding [cell envelope] -> r 1445 4 fwd complex [cytoplasm]

20472. r_1445_4_rvs_complex_formation
   KLMA_30093_folding [cell envelope] -> r 1445 4 rvs complex [cytoplasm]

20473. r_1445_5_fwd_complex_formation
   KLMA_20795_folding [cell envelope] -> r 1445 5 fwd complex [cytoplasm]

20474. r_1445_5_rvs_complex_formation
   KLMA_20795_folding [cell envelope] -> r 1445 5 rvs complex [cytoplasm]

20475. r_1446_1_fwd_complex_formation
   KLMA_20795_folding [cell envelope] -> r 1446 1 fwd complex [cytoplasm]

20476. r_1446_1_rvs_complex_formation
   KLMA_20795_folding [cell envelope] -> r 1446 1 rvs complex [cytoplasm]

20477. r_1447_6_fwd_complex_formation
   KLMA_20580_folding [cell envelope] -> r 1447 6 fwd complex [cytoplasm]

20478. r_1447_6_rvs_complex_formation
   KLMA_20580_folding [cell envelope] -> r 1447 6 rvs complex [cytoplasm]

20479. r_1448_1_fwd_complex_formation
   KLMA_60531_folding [cell envelope] -> r 1448 1 fwd complex [cytoplasm]

20480. r_1448_1_rvs_complex_formation
   KLMA_60531_folding [cell envelope] -> r 1448 1 rvs complex [cytoplasm]

20481. r_1448_4_fwd_complex_formation
   KLMA_30093_folding [cell envelope] -> r 1448 4 fwd complex [cytoplasm]

20482. r_1448_4_rvs_complex_formation
   KLMA_30093_folding [cell envelope] -> r 1448 4 rvs complex [cytoplasm]

20483. r_1448_5_fwd_complex_formation
   KLMA_20795_folding [cell envelope] -> r 1448 5 fwd complex [cytoplasm]

20484. r_1448_5_rvs_complex_formation
   KLMA_20795_folding [cell envelope] -> r 1448 5 rvs complex [cytoplasm]

20485. r_1449_1_fwd_complex_formation
   KLMA_60531_folding [cell envelope] -> r 1449 1 fwd complex [cytoplasm]

20486. r_1449_1_rvs_complex_formation
   KLMA_60531_folding [cell envelope] -> r 1449 1 rvs complex [cytoplasm]

20487. r_1449_5_fwd_complex_formation
   KLMA_30093_folding [cell envelope] -> r 1449 5 fwd complex [cytoplasm]

20488. r_1449_5_rvs_complex_formation
   KLMA_30093_folding [cell envelope] -> r 1449 5 rvs complex [cytoplasm]

20489. r_1449_6_fwd_complex_formation
   KLMA_20795_folding [cell envelope] -> r 1449 6 fwd complex [cytoplasm]

20490. r_1449_6_rvs_complex_formation
   KLMA_20795_folding [cell envelope] -> r 1449 6 rvs complex [cytoplasm]

20491. r_1449_8_fwd_complex_formation
   KLMA_50433_folding [cell envelope] -> r 1449 8 fwd complex [cytoplasm]

20492. r_1449_8_rvs_complex_formation
   KLMA_50433_folding [cell envelope] -> r 1449 8 rvs complex [cytoplasm]

20493. r_1450_1_fwd_complex_formation
   KLMA_30093_folding [cell envelope] -> r 1450 1 fwd complex [cytoplasm]

20494. r_1450_1_rvs_complex_formation
   KLMA_30093_folding [cell envelope] -> r 1450 1 rvs complex [cytoplasm]

20495. r_1450_2_fwd_complex_formation
   KLMA_20795_folding [cell envelope] -> r 1450 2 fwd complex [cytoplasm]

20496. r_1450_2_rvs_complex_formation
   KLMA_20795_folding [cell envelope] -> r 1450 2 rvs complex [cytoplasm]

20497. r_1452_15_fwd_complex_formation
   KLMA_30093_folding [cell envelope] -> r 1452 15 fwd complex [cytoplasm]

20498. r_1452_15_rvs_complex_formation
   KLMA_30093_folding [cell envelope] -> r 1452 15 rvs complex [cytoplasm]

20499. r_1452_16_fwd_complex_formation
   KLMA_20795_folding [cell envelope] -> r 1452 16 fwd complex [cytoplasm]

20500. r_1452_16_rvs_complex_formation
   KLMA_20795_folding [cell envelope] -> r 1452 16 rvs complex [cytoplasm]

20501. r_1452_20_fwd_complex_formation
   KLMA_50433_folding [cell envelope] -> r 1452 20 fwd complex [cytoplasm]

20502. r_1452_20_rvs_complex_formation
   KLMA_50433_folding [cell envelope] -> r 1452 20 rvs complex [cytoplasm]

20503. r_1452_4_fwd_complex_formation
   KLMA_60531_folding [cell envelope] -> r 1452 4 fwd complex [cytoplasm]

20504. r_1452_4_rvs_complex_formation
   KLMA_60531_folding [cell envelope] -> r 1452 4 rvs complex [cytoplasm]

20505. r_1455_11_fwd_complex_formation
   KLMA_30093_folding [cell envelope] -> r 1455 11 fwd complex [cytoplasm]

20506. r_1455_11_rvs_complex_formation
   KLMA_30093_folding [cell envelope] -> r 1455 11 rvs complex [cytoplasm]

20507. r_1455_12_fwd_complex_formation
   KLMA_20795_folding [cell envelope] -> r 1455 12 fwd complex [cytoplasm]

20508. r_1455_12_rvs_complex_formation
   KLMA_20795_folding [cell envelope] -> r 1455 12 rvs complex [cytoplasm]

20509. r_1455_16_fwd_complex_formation
   KLMA_50433_folding [cell envelope] -> r 1455 16 fwd complex [cytoplasm]

20510. r_1455_16_rvs_complex_formation
   KLMA_50433_folding [cell envelope] -> r 1455 16 rvs complex [cytoplasm]

20511. r_1457_11_fwd_complex_formation
   KLMA_30093_folding [cell envelope] -> r 1457 11 fwd complex [cytoplasm]

Subsystem: Transport